One subsystem of iML1515 (Training Subset) (meilerlab/ChemGIME), a genome-scale metabolic model of Escherichia coli str. K-12 substr. MG1655: 17 reactions and 20 genes.
The model file names no subsystems; reactions are grouped by the subsystem or pathway that their identifiers have in BiGG, VMH, KEGG or MetaCyc, so a group may be only a fragment of its pathway.

1. Anthranilate synthase, EC 4.1.3.27
   Chorismate + L-Glutamine → Anthranilate + L-Glutamate + H+ + Pyruvate  (cytosol)
   Genes: trpD and trpE

2. Anthranilate phosphoribosyltransferase, EC 2.4.2.18
   Anthranilate + 5-Phospho-alpha-D-ribose 1-diphosphate → N-(5-Phospho-D-ribosyl)anthranilate + Diphosphate  (cytosol)
   Genes: trpD

3. Phosphoribosylanthranilate isomerase (irreversible), EC 5.3.1.24
   N-(5-Phospho-D-ribosyl)anthranilate → 1-(2-Carboxyphenylamino)-1-deoxy-D-ribulose 5-phosphate  (cytosol)
   Genes: trpC

4. Indole-3-glycerol-phosphate synthase, EC 4.1.1.48
   1-(2-Carboxyphenylamino)-1-deoxy-D-ribulose 5-phosphate + H+ → C'-(3-Indolyl)-glycerol 3-phosphate + CO2 + H2O  (cytosol)
   Genes: trpC

5. Tryptophan synthase (indoleglycerol phosphate), EC 4.1.2.8, 4.2.1.20
   C'-(3-Indolyl)-glycerol 3-phosphate → Glyceraldehyde 3-phosphate + Indole  (cytosol)
   Genes: trpA and trpB

6. Tryptophanase (L-tryptophan), EC 4.1.99.1
   L-Tryptophan + H2O ⇌ Indole + Ammonium + Pyruvate  (cytosol)
   Genes: tnaA

7. Tryptophan synthase (indole), EC 4.2.1.122, 4.2.1.20
   L-Serine + Indole → H2O + L-Tryptophan  (cytosol)
   Genes: trpA and trpB

8. Acetyl-CoA:anthranilate acetyltransferase
   Acetyl-CoA + Anthranilate → N-Acetylanthranilate + CoA  (cytosol)
   Genes: nhoA

9. Phenylalanine transaminase, EC 2.6.1.57, 2.6.1.5, 2.6.1.9, 2.6.1.1
   L-Phenylalanine + 2-Oxoglutarate ⇌ L-Glutamate + Phenylpyruvate  (cytosol)
   Genes: tyrB or aspC or ilvE

10. Tyrosine transaminase, EC 2.6.1.57, 2.6.1.5, 2.6.1.9, 2.6.1.1
   2-Oxoglutarate + L-Tyrosine ⇌ 3-(4-Hydroxyphenyl)pyruvate + L-Glutamate  (cytosol)
   Genes: tyrB or aspC or ilvE

11. Chorismate mutase, EC 5.4.99.5
   Chorismate → Prephenate  (cytosol)
   Genes: pheA or tyrA

12. Prephenate dehydratase, EC 4.2.1.91, 4.2.1.51
   H+ + Prephenate → Phenylpyruvate + CO2 + H2O  (cytosol)
   Genes: pheA

13. 3-deoxy-D-arabino-heptulosonate 7-phosphate synthetase, EC 2.5.1.54
   D-Erythrose 4-phosphate + H2O + Phosphoenolpyruvate → 2-Dehydro-3-deoxy-D-arabino-heptonate 7-phosphate + Phosphate  (cytosol)
   Genes: aroF or aroG or aroH

14. 3-dehydroquinate synthase, EC 4.2.3.4
   2-Dehydro-3-deoxy-D-arabino-heptonate 7-phosphate → 3-Dehydroquinate + Phosphate  (cytosol)
   Genes: aroB

15. Shikimate kinase, EC 2.7.1.71
   ATP + Shikimate → ADP + H+ + Shikimate 5-phosphate  (cytosol)
   Genes: aroK or aroL

16. 3-phosphoshikimate 1-carboxyvinyltransferase, EC 2.5.1.19
   Shikimate 5-phosphate + Phosphoenolpyruvate ⇌ 5-O-(1-Carboxyvinyl)-3-phosphoshikimate + Phosphate  (cytosol)
   Genes: aroA

17. Quinate dehydrogenase (NADP)
   Quinate + NADP+ → 3-Dehydroquinate + 2 H+ + NADPH  (cytosol)
   Genes: ydiB

Subsystem: Tyrosine, Tryptophan, and Phenylalanine Metabolism